Pathway: Metabolic pathways - Papaver somniferum (opium poppy) (part 1 of 16)
KEGG pathway psom01100
Organism: Papaver somniferum (opium poppy) (Eukaryotes > Plants > Eudicots > Poppy family)
Projected from a reference pathway through KEGG orthologs, so not all of it need apply to this organism.
Class: Pathway map

Fatty acid biosynthesis, elongation (module M00083, complete in this genome):
(1) Acetyl-[acyl-carrier protein] + Malonyl-[acyl-carrier protein] <=> Acetoacetyl-[acp]. Acetyl-[acyl-carrier protein] + Malonyl-[acyl-carrier protein] <=> Acetoacetyl-[acp] + CO2 + Acyl-carrier protein (R04355, EC 2.3.1.179). Catalysed by 3-oxoacyl-[acyl-carrier-protein] synthase II: 113287429, 113295627, 113320788, 113324825, 113325069, 113326784, 113328148, 113335741, 113336914, 113337164, 113340345, 113344319, 113348511.
(2) Acetoacetyl-[acp] <=> (3R)-3-Hydroxybutanoyl-[acyl-carrier protein]. (3R)-3-Hydroxybutanoyl-[acyl-carrier protein] + NADP+ <=> Acetoacetyl-[acp] + NADPH + H+ (R04533, EC 1.1.1.100). Catalysed by 3-oxoacyl-[acyl-carrier protein] reductase: 113282968, 113292813, 113298180, 113302755.
(3) (3R)-3-Hydroxybutanoyl-[acyl-carrier protein] <=> But-2-enoyl-[acyl-carrier protein]. (3R)-3-Hydroxybutanoyl-[acyl-carrier protein] <=> But-2-enoyl-[acyl-carrier protein] + H2O (R04428, EC 4.2.1.59). Catalysed by 3-hydroxyacyl-[acyl-carrier-protein] dehydratase: 113286894, 113297834, 113301963, 113325812.
(4) But-2-enoyl-[acyl-carrier protein] <=> Butyryl-[acp]. Butyryl-[acp] + NAD+ <=> But-2-enoyl-[acyl-carrier protein] + NADH + H+ (R04429, EC 1.3.1.9). Catalysed by enoyl-[acyl-carrier protein] reductase I: 113276929, 113283183, 113296950, 113325077, 113344434. Alternatively: Butyryl-[acp] + NADP+ <=> But-2-enoyl-[acyl-carrier protein] + NADPH + H+ (R04430, EC 1.3.1.10, 1.3.1.-). Catalysed by enoyl-[acyl-carrier protein] reductase I: 113276929, 113283183, 113296950, 113325077, 113344434; mitochondrial enoyl-[acyl-carrier protein] reductase / trans-2-enoyl-CoA reductase: 113307683, 113321973, 113361017.
(5) Butyryl-[acp] + Malonyl-[acyl-carrier protein] <=> 3-Oxohexanoyl-[acp]. Butyryl-[acp] + Malonyl-[acyl-carrier protein] <=> 3-Oxohexanoyl-[acp] + CO2 + Acyl-carrier protein (R04952, EC 2.3.1.179). Catalysed by 3-oxoacyl-[acyl-carrier-protein] synthase II: 113287429, 113295627, 113320788, 113324825, 113325069, 113326784, 113328148, 113335741, 113336914, 113337164, 113340345, 113344319, 113348511.
(6) 3-Oxohexanoyl-[acp] <=> (3R)-3-Hydroxyhexanoyl-[acyl-carrier protein]. (3R)-3-Hydroxyhexanoyl-[acyl-carrier protein] + NADP+ <=> 3-Oxohexanoyl-[acp] + NADPH + H+ (R04953, EC 1.1.1.100). Catalysed by 3-oxoacyl-[acyl-carrier protein] reductase: 113282968, 113292813, 113298180, 113302755.
(7) (3R)-3-Hydroxyhexanoyl-[acyl-carrier protein] <=> trans-Hex-2-enoyl-[acp]. (3R)-3-Hydroxyhexanoyl-[acyl-carrier protein] <=> trans-Hex-2-enoyl-[acp] + H2O (R04954, EC 4.2.1.59). Catalysed by 3-hydroxyacyl-[acyl-carrier-protein] dehydratase: 113286894, 113297834, 113301963, 113325812.
(8) trans-Hex-2-enoyl-[acp] <=> Hexanoyl-[acp]. Hexanoyl-[acp] + NAD+ <=> trans-Hex-2-enoyl-[acp] + NADH + H+ (R04955, EC 1.3.1.9). Catalysed by enoyl-[acyl-carrier protein] reductase I: 113276929, 113283183, 113296950, 113325077, 113344434. Alternatively: Hexanoyl-[acp] + NADP+ <=> trans-Hex-2-enoyl-[acp] + NADPH + H+ (R04956, EC 1.3.1.10, 1.3.1.-). Catalysed by enoyl-[acyl-carrier protein] reductase I: 113276929, 113283183, 113296950, 113325077, 113344434; mitochondrial enoyl-[acyl-carrier protein] reductase / trans-2-enoyl-CoA reductase: 113307683, 113321973, 113361017.
(9) Hexanoyl-[acp] + Malonyl-[acyl-carrier protein] <=> 3-Oxooctanoyl-[acp]. Hexanoyl-[acp] + Malonyl-[acyl-carrier protein] <=> 3-Oxooctanoyl-[acp] + CO2 + Acyl-carrier protein (R04957, EC 2.3.1.179). Catalysed by 3-oxoacyl-[acyl-carrier-protein] synthase II: 113287429, 113295627, 113320788, 113324825, 113325069, 113326784, 113328148, 113335741, 113336914, 113337164, 113340345, 113344319, 113348511.
(10) 3-Oxooctanoyl-[acp] <=> (3R)-3-Hydroxyoctanoyl-[acyl-carrier protein]. (3R)-3-Hydroxyoctanoyl-[acyl-carrier protein] + NADP+ <=> 3-Oxooctanoyl-[acp] + NADPH + H+ (R04536, EC 1.1.1.100). Catalysed by 3-oxoacyl-[acyl-carrier protein] reductase: 113282968, 113292813, 113298180, 113302755.
(11) (3R)-3-Hydroxyoctanoyl-[acyl-carrier protein] <=> trans-Oct-2-enoyl-[acp]. (3R)-3-Hydroxyoctanoyl-[acyl-carrier protein] <=> trans-Oct-2-enoyl-[acp] + H2O (R04537, EC 4.2.1.59). Catalysed by 3-hydroxyacyl-[acyl-carrier-protein] dehydratase: 113286894, 113297834, 113301963, 113325812.
(12) trans-Oct-2-enoyl-[acp] <=> Octanoyl-[acp]. Octanoyl-[acp] + NAD+ <=> trans-Oct-2-enoyl-[acp] + NADH + H+ (R04958, EC 1.3.1.9). Catalysed by enoyl-[acyl-carrier protein] reductase I: 113276929, 113283183, 113296950, 113325077, 113344434. Alternatively: Octanoyl-[acp] + NADP+ <=> trans-Oct-2-enoyl-[acp] + NADPH + H+ (R04959, EC 1.3.1.10, 1.3.1.-). Catalysed by enoyl-[acyl-carrier protein] reductase I: 113276929, 113283183, 113296950, 113325077, 113344434; mitochondrial enoyl-[acyl-carrier protein] reductase / trans-2-enoyl-CoA reductase: 113307683, 113321973, 113361017.
(13) Octanoyl-[acp] + Malonyl-[acyl-carrier protein] <=> 3-Oxodecanoyl-[acp]. Octanoyl-[acp] + Malonyl-[acyl-carrier protein] <=> 3-Oxodecanoyl-[acp] + CO2 + Acyl-carrier protein (R04960, EC 2.3.1.179). Catalysed by 3-oxoacyl-[acyl-carrier-protein] synthase II: 113287429, 113295627, 113320788, 113324825, 113325069, 113326784, 113328148, 113335741, 113336914, 113337164, 113340345, 113344319, 113348511.
(14) 3-Oxodecanoyl-[acp] <=> (3R)-3-Hydroxydecanoyl-[acyl-carrier protein]. (3R)-3-Hydroxydecanoyl-[acyl-carrier protein] + NADP+ <=> 3-Oxodecanoyl-[acp] + NADPH (R04534, EC 1.1.1.100). Catalysed by 3-oxoacyl-[acyl-carrier protein] reductase: 113282968, 113292813, 113298180, 113302755.
(15) (3R)-3-Hydroxydecanoyl-[acyl-carrier protein] <=> trans-Dec-2-enoyl-[acp]. (3R)-3-Hydroxydecanoyl-[acyl-carrier protein] <=> trans-Dec-2-enoyl-[acp] + H2O (R04535, EC 4.2.1.59). Catalysed by 3-hydroxyacyl-[acyl-carrier-protein] dehydratase: 113286894, 113297834, 113301963, 113325812.
(16) trans-Dec-2-enoyl-[acp] <=> Decanoyl-[acp]. Decanoyl-[acp] + NAD+ <=> trans-Dec-2-enoyl-[acp] + NADH + H+ (R04961, EC 1.3.1.9). Catalysed by enoyl-[acyl-carrier protein] reductase I: 113276929, 113283183, 113296950, 113325077, 113344434. Alternatively: Decanoyl-[acp] + NADP+ <=> trans-Dec-2-enoyl-[acp] + NADPH + H+ (R04962, EC 1.3.1.10, 1.3.1.-). Catalysed by enoyl-[acyl-carrier protein] reductase I: 113276929, 113283183, 113296950, 113325077, 113344434; mitochondrial enoyl-[acyl-carrier protein] reductase / trans-2-enoyl-CoA reductase: 113307683, 113321973, 113361017.
(17) Decanoyl-[acp] + Malonyl-[acyl-carrier protein] <=> 3-Oxododecanoyl-[acp]. Decanoyl-[acp] + Malonyl-[acyl-carrier protein] <=> 3-Oxododecanoyl-[acp] + CO2 + Acyl-carrier protein (R04963, EC 2.3.1.179). Catalysed by 3-oxoacyl-[acyl-carrier-protein] synthase II: 113287429, 113295627, 113320788, 113324825, 113325069, 113326784, 113328148, 113335741, 113336914, 113337164, 113340345, 113344319, 113348511.
(18) 3-Oxododecanoyl-[acp] <=> (3R)-3-Hydroxydodecanoyl-[acyl-carrier protein]. (3R)-3-Hydroxydodecanoyl-[acyl-carrier protein] + NADP+ <=> 3-Oxododecanoyl-[acp] + NADPH + H+ (R04964, EC 1.1.1.100). Catalysed by 3-oxoacyl-[acyl-carrier protein] reductase: 113282968, 113292813, 113298180, 113302755.
(19) (3R)-3-Hydroxydodecanoyl-[acyl-carrier protein] <=> trans-Dodec-2-enoyl-[acp]. (3R)-3-Hydroxydodecanoyl-[acyl-carrier protein] <=> trans-Dodec-2-enoyl-[acp] + H2O (R04965, EC 4.2.1.59). Catalysed by 3-hydroxyacyl-[acyl-carrier-protein] dehydratase: 113286894, 113297834, 113301963, 113325812.
(20) trans-Dodec-2-enoyl-[acp] <=> Dodecanoyl-[acyl-carrier protein]. Dodecanoyl-[acyl-carrier protein] + NAD+ <=> trans-Dodec-2-enoyl-[acp] + NADH + H+ (R04724, EC 1.3.1.9). Catalysed by enoyl-[acyl-carrier protein] reductase I: 113276929, 113283183, 113296950, 113325077, 113344434. Alternatively: Dodecanoyl-[acyl-carrier protein] + NADP+ <=> trans-Dodec-2-enoyl-[acp] + NADPH + H+ (R04725, EC 1.3.1.10, 1.3.1.-). Catalysed by enoyl-[acyl-carrier protein] reductase I: 113276929, 113283183, 113296950, 113325077, 113344434; mitochondrial enoyl-[acyl-carrier protein] reductase / trans-2-enoyl-CoA reductase: 113307683, 113321973, 113361017.
(21) Dodecanoyl-[acyl-carrier protein] + Malonyl-[acyl-carrier protein] <=> 3-Oxotetradecanoyl-[acp]. Dodecanoyl-[acyl-carrier protein] + Malonyl-[acyl-carrier protein] <=> 3-Oxotetradecanoyl-[acp] + CO2 + Acyl-carrier protein (R04726, EC 2.3.1.179). Catalysed by 3-oxoacyl-[acyl-carrier-protein] synthase II: 113287429, 113295627, 113320788, 113324825, 113325069, 113326784, 113328148, 113335741, 113336914, 113337164, 113340345, 113344319, 113348511.
(22) 3-Oxotetradecanoyl-[acp] <=> (3R)-3-Hydroxytetradecanoyl-[acyl-carrier protein]. (3R)-3-Hydroxytetradecanoyl-[acyl-carrier protein] + NADP+ <=> 3-Oxotetradecanoyl-[acp] + NADPH + H+ (R04566, EC 1.1.1.100). Catalysed by 3-oxoacyl-[acyl-carrier protein] reductase: 113282968, 113292813, 113298180, 113302755.
(23) (3R)-3-Hydroxytetradecanoyl-[acyl-carrier protein] <=> trans-Tetradec-2-enoyl-[acp]. (3R)-3-Hydroxytetradecanoyl-[acyl-carrier protein] <=> trans-Tetradec-2-enoyl-[acp] + H2O (R04568, EC 4.2.1.59). Catalysed by 3-hydroxyacyl-[acyl-carrier-protein] dehydratase: 113286894, 113297834, 113301963, 113325812.
(24) trans-Tetradec-2-enoyl-[acp] <=> Tetradecanoyl-[acp]. Tetradecanoyl-[acp] + NAD+ <=> trans-Tetradec-2-enoyl-[acp] + NADH + H+ (R04966, EC 1.3.1.9). Catalysed by enoyl-[acyl-carrier protein] reductase I: 113276929, 113283183, 113296950, 113325077, 113344434. Alternatively: Tetradecanoyl-[acp] + NADP+ <=> trans-Tetradec-2-enoyl-[acp] + NADPH + H+ (R04967, EC 1.3.1.10, 1.3.1.-). Catalysed by enoyl-[acyl-carrier protein] reductase I: 113276929, 113283183, 113296950, 113325077, 113344434; mitochondrial enoyl-[acyl-carrier protein] reductase / trans-2-enoyl-CoA reductase: 113307683, 113321973, 113361017.
(25) Tetradecanoyl-[acp] + Malonyl-[acyl-carrier protein] <=> 3-Oxohexadecanoyl-[acp]. Tetradecanoyl-[acp] + Malonyl-[acyl-carrier protein] <=> 3-Oxohexadecanoyl-[acp] + CO2 + Acyl-carrier protein (R04968, EC 2.3.1.179). Catalysed by 3-oxoacyl-[acyl-carrier-protein] synthase II: 113287429, 113295627, 113320788, 113324825, 113325069, 113326784, 113328148, 113335741, 113336914, 113337164, 113340345, 113344319, 113348511.
(26) 3-Oxohexadecanoyl-[acp] <=> (3R)-3-Hydroxypalmitoyl-[acyl-carrier protein]. (3R)-3-Hydroxypalmitoyl-[acyl-carrier protein] + NADP+ <=> 3-Oxohexadecanoyl-[acp] + NADPH + H+ (R04543, EC 1.1.1.100). Catalysed by 3-oxoacyl-[acyl-carrier protein] reductase: 113282968, 113292813, 113298180, 113302755.
(27) (3R)-3-Hydroxypalmitoyl-[acyl-carrier protein] <=> trans-Hexadec-2-enoyl-[acp]. (3R)-3-Hydroxypalmitoyl-[acyl-carrier protein] <=> trans-Hexadec-2-enoyl-[acp] + H2O (R04544, EC 4.2.1.59). Catalysed by 3-hydroxyacyl-[acyl-carrier-protein] dehydratase: 113286894, 113297834, 113301963, 113325812.
(28) trans-Hexadec-2-enoyl-[acp] <=> Hexadecanoyl-[acp]. Hexadecanoyl-[acp] + NAD+ <=> trans-Hexadec-2-enoyl-[acp] + NADH + H+ (R04969, EC 1.3.1.9). Catalysed by enoyl-[acyl-carrier protein] reductase I: 113276929, 113283183, 113296950, 113325077, 113344434. Alternatively: Hexadecanoyl-[acp] + NADP+ <=> trans-Hexadec-2-enoyl-[acp] + NADPH + H+ (R04970, EC 1.3.1.10, 1.3.1.-). Catalysed by enoyl-[acyl-carrier protein] reductase I: 113276929, 113283183, 113296950, 113325077, 113344434; mitochondrial enoyl-[acyl-carrier protein] reductase / trans-2-enoyl-CoA reductase: 113307683, 113321973, 113361017.

beta-Oxidation (module M00087, complete in this genome):
(1) Palmitoyl-CoA <=> trans-Hexadec-2-enoyl-CoA. Palmitoyl-CoA + FAD <=> trans-Hexadec-2-enoyl-CoA + FADH2 (R01279, EC 1.3.3.6, 1.3.8.7). Catalysed by acyl-CoA oxidase: 113287524, 113297194, 113302480, 113307828, 113313236, 113322788, 113331944, 113347505; acyl-CoA dehydrogenase: 113318151, 113348881.
(2) trans-Hexadec-2-enoyl-CoA <=> (S)-3-Hydroxyhexadecanoyl-CoA. (S)-3-Hydroxyhexadecanoyl-CoA <=> trans-Hexadec-2-enoyl-CoA + H2O (R04738, EC 4.2.1.17). Catalysed by enoyl-CoA hydratase: 113299569; enoyl-CoA hydratase/3-hydroxyacyl-CoA dehydrogenase: 113300558, 113303947, 113303948, 113317859, 113337926, 113338071, 113348892.
(3) (S)-3-Hydroxyhexadecanoyl-CoA <=> 3-Oxopalmitoyl-CoA. (S)-3-Hydroxyhexadecanoyl-CoA + NAD+ <=> 3-Oxopalmitoyl-CoA + NADH + H+ (R04737, EC 1.1.1.211, 1.1.1.35). Catalysed by enoyl-CoA hydratase/3-hydroxyacyl-CoA dehydrogenase: 113300558, 113303947, 113303948, 113317859, 113337926, 113338071, 113348892.
(4) 3-Oxopalmitoyl-CoA <=> Tetradecanoyl-CoA + Acetyl-CoA. Tetradecanoyl-CoA + Acetyl-CoA <=> CoA + 3-Oxopalmitoyl-CoA (R03991, EC 2.3.1.16). Catalysed by acetyl-CoA acyltransferase 1: 113318051, 113331449.
(5) Tetradecanoyl-CoA <=> trans-Tetradec-2-enoyl-CoA. Tetradecanoyl-CoA + FAD <=> trans-Tetradec-2-enoyl-CoA + FADH2 (R03990, EC 1.3.3.6, 1.3.8.7). Catalysed by acyl-CoA oxidase: 113287524, 113297194, 113302480, 113307828, 113313236, 113322788, 113331944, 113347505; acyl-CoA dehydrogenase: 113318151, 113348881.
(6) trans-Tetradec-2-enoyl-CoA <=> (S)-3-Hydroxytetradecanoyl-CoA. (S)-3-Hydroxytetradecanoyl-CoA <=> trans-Tetradec-2-enoyl-CoA + H2O (R04740, EC 4.2.1.17). Catalysed by enoyl-CoA hydratase: 113299569; enoyl-CoA hydratase/3-hydroxyacyl-CoA dehydrogenase: 113300558, 113303947, 113303948, 113317859, 113337926, 113338071, 113348892.
(7) (S)-3-Hydroxytetradecanoyl-CoA <=> 3-Oxotetradecanoyl-CoA. (S)-3-Hydroxytetradecanoyl-CoA + NAD+ <=> 3-Oxotetradecanoyl-CoA + NADH (R04739, EC 1.1.1.211, 1.1.1.35). Catalysed by enoyl-CoA hydratase/3-hydroxyacyl-CoA dehydrogenase: 113300558, 113303947, 113303948, 113317859, 113337926, 113338071, 113348892.
(8) 3-Oxotetradecanoyl-CoA <=> Lauroyl-CoA + Acetyl-CoA. Lauroyl-CoA + Acetyl-CoA <=> CoA + 3-Oxotetradecanoyl-CoA (R03858, EC 2.3.1.16). Catalysed by acetyl-CoA acyltransferase 1: 113318051, 113331449.
(9) Lauroyl-CoA <=> 2-trans-Dodecenoyl-CoA. Lauroyl-CoA + FAD <=> 2-trans-Dodecenoyl-CoA + FADH2 (R03857, EC 1.3.3.6, 1.3.8.7). Catalysed by acyl-CoA oxidase: 113287524, 113297194, 113302480, 113307828, 113313236, 113322788, 113331944, 113347505; acyl-CoA dehydrogenase: 113318151, 113348881.
(10) 2-trans-Dodecenoyl-CoA <=> (S)-3-Hydroxydodecanoyl-CoA. (S)-3-Hydroxydodecanoyl-CoA <=> 2-trans-Dodecenoyl-CoA + H2O (R04170, EC 4.2.1.17). Catalysed by enoyl-CoA hydratase: 113299569; enoyl-CoA hydratase/3-hydroxyacyl-CoA dehydrogenase: 113300558, 113303947, 113303948, 113317859, 113337926, 113338071, 113348892.
(11) (S)-3-Hydroxydodecanoyl-CoA <=> 3-Oxododecanoyl-CoA. (S)-3-Hydroxydodecanoyl-CoA + NAD+ <=> 3-Oxododecanoyl-CoA + NADH + H+ (R04741, EC 1.1.1.211, 1.1.1.35). Catalysed by enoyl-CoA hydratase/3-hydroxyacyl-CoA dehydrogenase: 113300558, 113303947, 113303948, 113317859, 113337926, 113338071, 113348892.
(12) 3-Oxododecanoyl-CoA <=> Decanoyl-CoA + Acetyl-CoA. Decanoyl-CoA + Acetyl-CoA <=> CoA + 3-Oxododecanoyl-CoA (R04742, EC 2.3.1.16). Catalysed by acetyl-CoA acyltransferase 1: 113318051, 113331449.
(13) Decanoyl-CoA <=> trans-Dec-2-enoyl-CoA. Decanoyl-CoA + FAD <=> trans-Dec-2-enoyl-CoA + FADH2 (R04754, EC 1.3.3.6, 1.3.8.7). Catalysed by acyl-CoA oxidase: 113287524, 113297194, 113302480, 113307828, 113313236, 113322788, 113331944, 113347505; acyl-CoA dehydrogenase: 113318151, 113348881.
(14) trans-Dec-2-enoyl-CoA <=> (S)-Hydroxydecanoyl-CoA. (S)-Hydroxydecanoyl-CoA <=> trans-Dec-2-enoyl-CoA + H2O (R04744, EC 4.2.1.17). Catalysed by enoyl-CoA hydratase: 113299569; enoyl-CoA hydratase/3-hydroxyacyl-CoA dehydrogenase: 113300558, 113303947, 113303948, 113317859, 113337926, 113338071, 113348892.
(15) (S)-Hydroxydecanoyl-CoA <=> 3-Oxodecanoyl-CoA. (S)-Hydroxydecanoyl-CoA + NAD+ <=> 3-Oxodecanoyl-CoA + NADH + H+ (R04743, EC 1.1.1.211, 1.1.1.35). Catalysed by enoyl-CoA hydratase/3-hydroxyacyl-CoA dehydrogenase: 113300558, 113303947, 113303948, 113317859, 113337926, 113338071, 113348892.
(16) 3-Oxodecanoyl-CoA <=> Octanoyl-CoA + Acetyl-CoA. Octanoyl-CoA + Acetyl-CoA <=> CoA + 3-Oxodecanoyl-CoA (R03778, EC 2.3.1.16). Catalysed by acetyl-CoA acyltransferase 1: 113318051, 113331449.
(17) Octanoyl-CoA <=> trans-Oct-2-enoyl-CoA. Octanoyl-CoA + FAD <=> trans-Oct-2-enoyl-CoA + FADH2 (R03777, EC 1.3.3.6, 1.3.8.7). Catalysed by acyl-CoA oxidase: 113287524, 113297194, 113302480, 113307828, 113313236, 113322788, 113331944, 113347505; acyl-CoA dehydrogenase: 113318151, 113348881.
(18) trans-Oct-2-enoyl-CoA <=> (S)-3-Hydroxyoctanoyl-CoA. (S)-3-Hydroxyoctanoyl-CoA <=> trans-Oct-2-enoyl-CoA + H2O (R04746, EC 4.2.1.17). Catalysed by enoyl-CoA hydratase: 113299569; enoyl-CoA hydratase/3-hydroxyacyl-CoA dehydrogenase: 113300558, 113303947, 113303948, 113317859, 113337926, 113338071, 113348892.
(19) (S)-3-Hydroxyoctanoyl-CoA <=> 3-Oxooctanoyl-CoA. (S)-3-Hydroxyoctanoyl-CoA + NAD+ <=> 3-Oxooctanoyl-CoA + NADH + H+ (R04745, EC 1.1.1.211, 1.1.1.35). Catalysed by enoyl-CoA hydratase/3-hydroxyacyl-CoA dehydrogenase: 113300558, 113303947, 113303948, 113317859, 113337926, 113338071, 113348892.
(20) 3-Oxooctanoyl-CoA <=> Hexanoyl-CoA + Acetyl-CoA. Hexanoyl-CoA + Acetyl-CoA <=> CoA + 3-Oxooctanoyl-CoA (R04747, EC 2.3.1.16). Catalysed by acetyl-CoA acyltransferase 1: 113318051, 113331449.
(21) Hexanoyl-CoA <=> trans-Hex-2-enoyl-CoA. Hexanoyl-CoA + FAD <=> trans-Hex-2-enoyl-CoA + FADH2 (R04751, EC 1.3.3.6, 1.3.8.7). Catalysed by acyl-CoA oxidase: 113287524, 113297194, 113302480, 113307828, 113313236, 113322788, 113331944, 113347505; acyl-CoA dehydrogenase: 113318151, 113348881.
(22) trans-Hex-2-enoyl-CoA <=> (S)-Hydroxyhexanoyl-CoA. (S)-Hydroxyhexanoyl-CoA <=> trans-Hex-2-enoyl-CoA + H2O (R04749, EC 4.2.1.17). Catalysed by enoyl-CoA hydratase: 113299569; enoyl-CoA hydratase/3-hydroxyacyl-CoA dehydrogenase: 113300558, 113303947, 113303948, 113317859, 113337926, 113338071, 113348892.
(23) (S)-Hydroxyhexanoyl-CoA <=> 3-Oxohexanoyl-CoA. (S)-Hydroxyhexanoyl-CoA + NAD+ <=> 3-Oxohexanoyl-CoA + NADH + H+ (R04748, EC 1.1.1.211, 1.1.1.35). Catalysed by enoyl-CoA hydratase/3-hydroxyacyl-CoA dehydrogenase: 113300558, 113303947, 113303948, 113317859, 113337926, 113338071, 113348892.
(24) 3-Oxohexanoyl-CoA <=> Butanoyl-CoA + Acetyl-CoA. Acetyl-CoA + Butanoyl-CoA <=> CoA + 3-Oxohexanoyl-CoA (R01177, EC 2.3.1.16, 2.3.1.9). Catalysed by acetyl-CoA C-acetyltransferase: 113288169, 113297800, 113301412, 113302006; acetyl-CoA acyltransferase 1: 113318051, 113331449.
(25) Butanoyl-CoA <=> Crotonoyl-CoA. Butanoyl-CoA + FAD <=> FADH2 + Crotonoyl-CoA (R01175, EC 1.3.3.6, 1.3.8.7). Catalysed by acyl-CoA oxidase: 113287524, 113297194, 113302480, 113307828, 113313236, 113322788, 113331944, 113347505; acyl-CoA dehydrogenase: 113318151, 113348881.
(26) Crotonoyl-CoA <=> (S)-3-Hydroxybutanoyl-CoA. (S)-3-Hydroxybutanoyl-CoA <=> Crotonoyl-CoA + H2O (R03026, EC 4.2.1.17). Catalysed by enoyl-CoA hydratase: 113299569; enoyl-CoA hydratase/3-hydroxyacyl-CoA dehydrogenase: 113300558, 113303947, 113303948, 113317859, 113337926, 113338071, 113348892.
(27) (S)-3-Hydroxybutanoyl-CoA <=> Acetoacetyl-CoA. (S)-3-Hydroxybutanoyl-CoA + NAD+ <=> Acetoacetyl-CoA + NADH + H+ (R01975, EC 1.1.1.35). Catalysed by enoyl-CoA hydratase/3-hydroxyacyl-CoA dehydrogenase: 113300558, 113303947, 113303948, 113317859, 113337926, 113338071, 113348892.
(28) Acetoacetyl-CoA <=> Acetyl-CoA. 2 Acetyl-CoA <=> CoA + Acetoacetyl-CoA (R00238, EC 2.3.1.16, 2.3.1.9). Catalysed by acetyl-CoA C-acetyltransferase: 113288169, 113297800, 113301412, 113302006; acetyl-CoA acyltransferase 1: 113318051, 113331449.

Phytosterol biosynthesis, squalene 2,3-epoxide => campesterol/sitosterol (module M00917, complete in this genome):
(1) (S)-2,3-Epoxysqualene <=> Cycloartenol (R03200, EC 5.4.99.8). Catalysed by cycloartenol synthase: 113300013, 113358759.
(2) Cycloartenol <=> 24-Methylidenecycloartanol. Cycloartenol + S-Adenosyl-L-methionine <=> 24-Methylidenecycloartanol + S-Adenosyl-L-homocysteine (R07481, EC 2.1.1.41). Catalysed by sterol 24-C-methyltransferase: 113313126, 113322869, 113354420.
(3) 24-Methylidenecycloartanol <=> 3beta-Hydroxy-4beta,14alpha-dimethyl-9beta,19-cyclo-5alpha-ergost-24(24(1))-en-4alpha-carboxylate. 24-Methylidenecycloartanol + 6 Ferrocytochrome b5 + 3 Oxygen + 6 H+ <=> 3beta-Hydroxy-4beta,14alpha-dimethyl-9beta,19-cyclo-5alpha-ergost-24(24(1))-en-4alpha-carboxylate + 6 Ferricytochrome b5 + 4 H2O (R12377, EC 1.14.18.10). Catalysed by plant 4,4-dimethylsterol C-4alpha-methyl-monooxygenase: 113275150, 113304814, 113306673.
(4) 3beta-Hydroxy-4beta,14alpha-dimethyl-9beta,19-cyclo-5alpha-ergost-24(24(1))-en-4alpha-carboxylate <=> Cycloeucalenone. 3beta-Hydroxy-4beta,14alpha-dimethyl-9beta,19-cyclo-5alpha-ergost-24(24(1))-en-4alpha-carboxylate + NAD+ <=> Cycloeucalenone + NADH + CO2 + H+ (R12371, EC 1.1.1.418). Catalysed by plant 3beta-hydroxysteroid-4alpha-carboxylate 3-dehydrogenase: 113297813, 113300464, 113301315, 113328380, 113348744.
(5) Cycloeucalenone <=> Cycloeucalenol. Reaction R12399. No gene is listed for this step.
(6) Cycloeucalenol <=> Obtusifoliol (R03775, EC 5.5.1.9). Catalysed by cycloeucalenol cycloisomerase: 113274262, 113278392, 113281490, 113316791.
(7) Obtusifoliol <=> 4alpha-Methyl-5alpha-ergosta-8,14,24(28)-trien-3beta-ol. Obtusifoliol + 3 [Reduced NADPH---hemoprotein reductase] + 3 Oxygen <=> 4alpha-Methyl-5alpha-ergosta-8,14,24(28)-trien-3beta-ol + Formate + 3 [Oxidized NADPH---hemoprotein reductase] + 4 H2O (R05731, EC 1.14.14.154). Catalysed by sterol 14alpha-demethylase: 113309841, 113321918.
(8) 4alpha-Methyl-5alpha-ergosta-8,14,24(28)-trien-3beta-ol <=> 4alpha-Methylfecosterol. 4alpha-Methyl-5alpha-ergosta-8,14,24(28)-trien-3beta-ol + NADPH + H+ <=> 4alpha-Methylfecosterol + NADP+ (R07483, EC 1.3.1.70). Catalysed by Delta14-sterol reductase: 113298785, 113307626.
(9) 4alpha-Methylfecosterol <=> 24-Methylenelophenol (R07484, EC 5.3.3.5). Catalysed by cholestenol Delta-isomerase: 113280157, 113290034.
(10) 24-Methylenelophenol <=> 24-Ethylidenelophenol. S-Adenosyl-L-methionine + 24-Methylenelophenol <=> S-Adenosyl-L-homocysteine + 24-Ethylidenelophenol (R05776, EC 2.1.1.143). Catalysed by 24-methylenesterol C-methyltransferase: 113289029, 113291543, 113346753, 113356950.
(11) 24-Ethylidenelophenol <=> 4alpha-Carboxy-stigmasta-7,24(24(1))-dien-3beta-ol. 24-Ethylidenelophenol + 6 Ferrocytochrome b5 + 3 Oxygen + 6 H+ <=> 4alpha-Carboxy-stigmasta-7,24(24(1))-dien-3beta-ol + 6 Ferricytochrome b5 + 4 H2O (R12379, EC 1.14.18.11). Catalysed by plant 4alpha-monomethylsterol monooxygenase: 113298854, 113313160.
(12) 4alpha-Carboxy-stigmasta-7,24(24(1))-dien-3beta-ol <=> Avenastenone. 4alpha-Carboxy-stigmasta-7,24(24(1))-dien-3beta-ol + NAD+ <=> Avenastenone + NADH + CO2 + H+ (R12376, EC 1.1.1.418). Catalysed by plant 3beta-hydroxysteroid-4alpha-carboxylate 3-dehydrogenase: 113297813, 113300464, 113301315, 113328380, 113348744.
(13) Avenastenone <=> Delta7-Avenasterol. Reaction R12401. No gene is listed for this step.
(14) Delta7-Avenasterol <=> 5-Dehydroavenasterol. Delta7-Avenasterol + 2 Ferrocytochrome b5 + Oxygen + 2 H+ <=> 5-Dehydroavenasterol + 2 Ferricytochrome b5 + 2 H2O (R07486, EC 1.14.19.20). Catalysed by Delta7-sterol 5-desaturase: 113275393, 113282225.
(15) 5-Dehydroavenasterol <=> Isofucosterol (R07487, EC 1.3.1.21). Catalysed by 7-dehydrocholesterol reductase: 113298913, 113298926, 113358687.
(16) Isofucosterol <=> beta-Sitosterol. Isofucosterol + NADPH + H+ <=> beta-Sitosterol + NADP+ (R07488, EC 1.3.1.-). Catalysed by Delta24-sterol reductase: 113275275, 113282591.
(17) From the product of step 9: 24-Methylenelophenol <=> 3beta-Hydroxyergosta-7,24(24(1))-dien-4alpha-carboxylate. 24-Methylenelophenol + 6 Ferrocytochrome b5 + 3 Oxygen + 6 H+ <=> 3beta-Hydroxyergosta-7,24(24(1))-dien-4alpha-carboxylate + 6 Ferricytochrome b5 + 4 H2O (R12378, EC 1.14.18.11). Catalysed by plant 4alpha-monomethylsterol monooxygenase: 113298854, 113313160.
(18) 3beta-Hydroxyergosta-7,24(24(1))-dien-4alpha-carboxylate <=> Episterone. 3beta-Hydroxyergosta-7,24(24(1))-dien-4alpha-carboxylate + NAD+ <=> Episterone + NADH + CO2 + H+ (R12375, EC 1.1.1.418). Catalysed by plant 3beta-hydroxysteroid-4alpha-carboxylate 3-dehydrogenase: 113297813, 113300464, 113301315, 113328380, 113348744.
(19) Episterone <=> Episterol. Reaction R12400. No gene is listed for this step.
(20) Episterol <=> 5-Dehydroepisterol. Episterol + 2 Ferrocytochrome b5 + Oxygen + 2 H+ <=> 5-Dehydroepisterol + 2 Ferricytochrome b5 + 2 H2O (R07491, EC 1.14.19.20). Catalysed by Delta7-sterol 5-desaturase: 113275393, 113282225.
(21) 5-Dehydroepisterol <=> 24-Methylenecholesterol (R07492, EC 1.3.1.21). Catalysed by 7-dehydrocholesterol reductase: 113298913, 113298926, 113358687.
(22) 24-Methylenecholesterol <=> Campesterol. 24-Methylenecholesterol + NADPH + H+ <=> Campesterol + NADP+ (R07493, EC 1.3.1.-). Catalysed by Delta24-sterol reductase: 113275275, 113282591.

Jasmonic acid biosynthesis (module M00113, complete in this genome):
(1) (9Z,12Z,15Z)-Octadecatrienoic acid <=> 13(S)-HPOT. (9Z,12Z,15Z)-Octadecatrienoic acid + Oxygen <=> 13(S)-HPOT (R07869, EC 1.13.11.12). Catalysed by lipoxygenase: 113276569, 113281479, 113307862, 113316483, 113326638, 113339920.
(2) 13(S)-HPOT <=> (9Z,15Z)-(13S)-12,13-Epoxyoctadeca-9,11,15-trienoic acid. 13(S)-HPOT <=> (9Z,15Z)-(13S)-12,13-Epoxyoctadeca-9,11,15-trienoic acid + H2O (R07863, EC 4.2.1.92). Catalysed by hydroperoxide dehydratase: 113294593, 113294602, 113330566, 113351371, 113351999, 113353517, 113354071, 113357122, 113357158.
(3) (9Z,15Z)-(13S)-12,13-Epoxyoctadeca-9,11,15-trienoic acid <=> (9S,13S,15Z)-12-Oxophyto-10,15-dienoate (R03402, EC 5.3.99.6). Catalysed by allene oxide cyclase: 113275629, 113282007.
(4) (9S,13S,15Z)-12-Oxophyto-10,15-dienoate <=> (9S,13S,15Z)-12-Oxo-10,11-dihydrophyto-15-enoate. (9S,13S,15Z)-12-Oxo-10,11-dihydrophyto-15-enoate + NADP+ <=> (9S,13S,15Z)-12-Oxophyto-10,15-dienoate + NADPH + H+ (R03401, EC 1.3.1.42). Catalysed by 12-oxophytodienoic acid reductase: 113301121, 113305414, 113306540, 113306549, 113306550, 113311240, 113326789, 113326923, 113326925, 113340037, 113340221, 113349272, 113349273, 113354013, 113354014, 113356014, 113356020, 113361201.
(5) (9S,13S,15Z)-12-Oxo-10,11-dihydrophyto-15-enoate <=> OPC8-CoA. ATP + (9S,13S,15Z)-12-Oxo-10,11-dihydrophyto-15-enoate + CoA <=> AMP + Diphosphate + OPC8-CoA (R07887, EC 6.2.1.-). Catalysed by OPC-8:0 CoA ligase 1: 113346773, 113356775, 113356974.
(6) OPC8-CoA <=> trans-2-Enoyl-OPC8-CoA. OPC8-CoA + FAD <=> trans-2-Enoyl-OPC8-CoA + FADH2 (R07888, EC 1.3.3.6). Catalysed by acyl-CoA oxidase: 113287524, 113297194, 113302480, 113307828, 113313236, 113322788, 113331944, 113347505.
(7) trans-2-Enoyl-OPC8-CoA => 3-Oxo-OPC8-CoA. 3-Hydroxy-OPC8-CoA <=> trans-2-Enoyl-OPC8-CoA + H2O (R07889, EC 4.2.1.17). Catalysed by enoyl-CoA hydratase/3-hydroxyacyl-CoA dehydrogenase: 113300558, 113303947, 113303948, 113317859, 113337926, 113338071, 113348892. Alternatively: 3-Hydroxy-OPC8-CoA + NAD+ <=> 3-Oxo-OPC8-CoA + NADH + H+ (R07890, EC 1.1.1.211, 1.1.1.35). Catalysed by enoyl-CoA hydratase/3-hydroxyacyl-CoA dehydrogenase: 113300558, 113303947, 113303948, 113317859, 113337926, 113338071, 113348892.
(8) 3-Oxo-OPC8-CoA <=> OPC6-CoA. OPC6-CoA + Acetyl-CoA <=> CoA + 3-Oxo-OPC8-CoA (R07891, EC 2.3.1.16). Catalysed by acetyl-CoA acyltransferase 1: 113318051, 113331449.
(9) OPC6-CoA <=> trans-2-Enoyl-OPC6-CoA. OPC6-CoA + FAD <=> trans-2-Enoyl-OPC6-CoA + FADH2 (R07892, EC 1.3.3.6). Catalysed by acyl-CoA oxidase: 113287524, 113297194, 113302480, 113307828, 113313236, 113322788, 113331944, 113347505.
(10) trans-2-Enoyl-OPC6-CoA => 3-Oxo-OPC6-CoA. 3-Hydroxy-OPC6-CoA <=> trans-2-Enoyl-OPC6-CoA + H2O (R07893, EC 4.2.1.17). Catalysed by enoyl-CoA hydratase/3-hydroxyacyl-CoA dehydrogenase: 113300558, 113303947, 113303948, 113317859, 113337926, 113338071, 113348892. Alternatively: 3-Hydroxy-OPC6-CoA + NAD+ <=> 3-Oxo-OPC6-CoA + NADH + H+ (R07894, EC 1.1.1.211, 1.1.1.35). Catalysed by enoyl-CoA hydratase/3-hydroxyacyl-CoA dehydrogenase: 113300558, 113303947, 113303948, 113317859, 113337926, 113338071, 113348892.
(11) 3-Oxo-OPC6-CoA <=> OPC4-CoA. OPC4-CoA + Acetyl-CoA <=> CoA + 3-Oxo-OPC6-CoA (R07895, EC 2.3.1.16). Catalysed by acetyl-CoA acyltransferase 1: 113318051, 113331449.
(12) OPC4-CoA <=> trans-2-Enoyl-OPC4-CoA. OPC4-CoA + FAD <=> trans-2-Enoyl-OPC4-CoA + FADH2 (R07896, EC 1.3.3.6). Catalysed by acyl-CoA oxidase: 113287524, 113297194, 113302480, 113307828, 113313236, 113322788, 113331944, 113347505.
(13) trans-2-Enoyl-OPC4-CoA => 3-Oxo-OPC4-CoA. 3-Hydroxy-OPC4-CoA <=> trans-2-Enoyl-OPC4-CoA + H2O (R07897, EC 4.2.1.17). Catalysed by enoyl-CoA hydratase/3-hydroxyacyl-CoA dehydrogenase: 113300558, 113303947, 113303948, 113317859, 113337926, 113338071, 113348892. Alternatively: 3-Hydroxy-OPC4-CoA + NAD+ <=> 3-Oxo-OPC4-CoA + NADH + H+ (R07898, EC 1.1.1.211, 1.1.1.35). Catalysed by enoyl-CoA hydratase/3-hydroxyacyl-CoA dehydrogenase: 113300558, 113303947, 113303948, 113317859, 113337926, 113338071, 113348892.
(14) 3-Oxo-OPC4-CoA <=> (+)-7-Isojasmonic acid CoA. (+)-7-Isojasmonic acid CoA + Acetyl-CoA <=> CoA + 3-Oxo-OPC4-CoA (R07899, EC 2.3.1.16). Catalysed by acetyl-CoA acyltransferase 1: 113318051, 113331449.
(15) (+)-7-Isojasmonic acid CoA <=> (+)-7-Isojasmonic acid. Reaction R07902. No gene is listed for this step.

N-glycan precursor biosynthesis (module M00055, complete in this genome):
(1) Dolichyl phosphate <=> N-Acetyl-D-glucosaminyldiphosphodolichol. UDP-N-acetyl-alpha-D-glucosamine + Dolichyl phosphate <=> UMP + N-Acetyl-D-glucosaminyldiphosphodolichol (R05969, EC 2.7.8.15). Catalysed by UDP-N-acetylglucosamine--dolichyl-phosphate N-acetylglucosaminephosphotransferase: 113311035, 113322057.
(2) N-Acetyl-D-glucosaminyldiphosphodolichol <=> N,N'-Chitobiosyldiphosphodolichol. UDP-N-acetyl-D-glucosamine + N-Acetyl-D-glucosaminyldiphosphodolichol <=> UDP + N,N'-Chitobiosyldiphosphodolichol (R05970, EC 2.4.1.141). Catalysed by beta-1,4-N-acetylglucosaminyltransferase: 113299594, 113303366; beta-1,4-N-acetylglucosaminyltransferase: 113284631, 113284646, 113288408, 113301756, 113347974, 113349391.
